Organism: Bos taurus
Category: Metabolite Pathway / Metabolic
Propagated by homology from SMP0032650

Reactions among these elements:
1. Dihydroxyacetone phosphate + NADH => Glycerol 3-phosphate + NAD; enzyme: Glycerol-3-phosphate dehydrogenase [NAD(+)], cytoplasmic (GPD1)
2. Pentadecanoyl-CoA + Glycerol 3-phosphate => Coenzyme A + LysoPA(15:0/0:0); enzyme: Glycerol-3-phosphate acyltransferase (GNPAT), glycerol-3-phosphate acyltransferase
3. LysoPA(15:0/0:0) + Eicosadienoyl-CoA => Coenzyme A + PA(15:0/20:2(11Z,14Z)); enzyme: 1-Acyl-sn-glycerol-3-phosphate acyltransferase (AGPAT1)
4. PA(15:0/20:2(11Z,14Z)) + Water => DG(15:0/20:2(11Z,14Z)/0:0) + Phosphate; enzyme: Phosphatidate phosphatase
5. DG(15:0/20:2(11Z,14Z)/0:0) + Palmitoleyl-CoA => TG(15:0/20:2(11Z,14Z)/16:1(9Z)) + Coenzyme A; enzyme: Diacylglycerol O-acyltransferase

Proteins:
Glycerol-3-phosphate dehydrogenase [NAD(+)], cytoplasmic (GPD1, Q5EA88)

Metabolites:
Coenzyme A; DG(15:0/20:2(11Z,14Z)/0:0); Dihydroxyacetone phosphate; Eicosadienoyl-CoA; Glycerol 3-phosphate; Hydrogen Ion; LysoPA(15:0/0:0); NAD; NADH; PA(15:0/20:2(11Z,14Z)); Palmitoleyl-CoA; Pentadecanoyl-CoA; Phosphate; TG(15:0/20:2(11Z,14Z)/16:1(9Z)); Water

Summary:
A triglyceride (TG, triacylglycerol, TAG, or triacylglyceride) is an ester derived from glycerol and three fatty acids. Triglycerides are the main constituents of body fat in humans and other animals, as well as vegetable fat. They are also present in the blood to enable the bidirectional transference of adipose fat and blood glucose from the liver, and are a major component of human skin oils. (Wikipedia) De novo biosynthesis of triglycerides is also known as the phosphatidic acid pathway, and it is mainly associated with the liver and adipose tissue. All membrane-localized enzymes are coloured dark green in the image. First, dihydroxyacetone phosphate (or glycerone phosphate) from glycolysis is used by the cytosolic enzyme glycerol-3-phosphate dehydrogenase [NAD(+)] to synthesize sn-glycerol 3-phosphate. Second, the mitochondrial outer membrane enzyme glycerol-3-phosphate acyltransferase esterifies an acyl-group to the sn-1 position of sn-glycerol 3-phosphate to form 1-acyl-sn-glycerol 3-phosphate (lysophosphatidic acid or LPA). The next three steps are localized to the endoplasmic reticulum membrane. The enzyme 1-acyl-sn-glycerol-3-phosphate acyltransferase converts LPA into phosphatidic acid (1,2-diacyl-sn-glycerol 3-phosphate) by esterifying an acyl-group to the sn-2 position of the glycerol backbone. Next, magnesium-dependent phosphatidate phosphatase catalyzes the conversion of phosphatidic acid into diacylglycerol. Last, the enzyme diacylglycerol O-acyltransferase synthesizes triacylglycerol from diacylglycerol and a fatty acyl-CoA.

References:
PMID 16305752, PMID 16276094, PMID 11860120, PMID 19393038, PMID 11827942, PMID 12077321

Pathway: De Novo Triacylglycerol Biosynthesis TG(15:0/20:2(11Z,14Z)/16:1(9Z)) (SMP0159198)